Glycolysis / Gluconeogenesis in Homo sapiens
Subsystem of Generic genome-scale metabolic model of Homo sapiens (saracardoso/Metabolic_Models), a genome-scale metabolic model of Homo sapiens. It holds 40 reactions and 81 genes.

1. HMR_3905, EC 1.1.1.1, 1.1.1.71
   ethanol + NAD+ -> acetaldehyde + H+ + NADH  (cytosol)
   Genes: ADHFE1 or ADH6 or PTGR3 or ADH1A or ADH7 or ADH1B or ADH5 or ADH4 or ADH1C
   Evidence: PMID 10868354, 12491384, 12818203, 14674758, 15289102, 15299346, 15327949, 15682493, 15713978

2. HMR_4283, EC 1.2.1.5
   acetaldehyde + H2O + NADP+ -> acetate + 2 H+ + NADPH  (cytosol)
   Genes: ALDH3B1 or ALDH3A1 or ALDH3B2 or ALDH1A3
   Evidence: PMID 16411662, 2060039, 7779080, 8155713, 8605195, 9228057

3. HMR_4097, EC 6.2.1.1
   acetate + ATP + CoA -> acetyl-CoA + AMP + PPi  (cytosol)
   Genes: ACSS2
   Evidence: PMID 10843999, 11150295, 2884217, 4737256, 5995

4. HMR_4133, EC 6.2.1.1
   acetate + ATP + H+ -> acetyl adenylate + PPi  (cytosol)
   Genes: ACSS2
   Evidence: PMID 10843999, 14086739, 238571, 2901103

5. HMR_4108, EC 6.2.1.1
   acetyl adenylate + CoA -> acetyl-CoA + AMP + H+  (cytosol)
   Genes: ACSS2
   Evidence: PMID 10843999, 14086739, 238571, 2901103

6. HMR_3907, EC 1.1.1.2
   ethanol + NADP+ -> acetaldehyde + H+ + NADPH  (cytosol)
   Genes: AKR1A1

7. HMR_4137, EC 1.2.4.1, 2.3.1.12, 1.8.1.4, 1.2.1.51
   CoA + NAD+ + pyruvate -> acetyl-CoA + CO2 + NADH  (mitochondria)
   Genes: DLD and PDHX and PDHA1 and DLAT and PDHA2 and PDHB
   Evidence: PMID 11079566, 2643922, 8548923

8. HMR_4281, EC 1.1.1.27
   H+ + NADH + pyruvate <-> L-lactate + NAD+  (peroxisome)
   Genes: LDHB or LDHA or UEVLD or LDHC or LDHAL6A or LDHAL6B
   Evidence: PMID 12042361, 17045662, 7449128, 9927705

9. HMR_8357, EC 1.2.1.3
   acetaldehyde + H2O + NAD+ -> acetate + 2 H+ + NADH  (mitochondria)
   Genes: ALDH3A2 or ALDH2 or ALDH1B1 or ALDH9A1 or ALDH7A1

10. HMR_4099, EC 6.2.1.1
   acetate + ATP + CoA -> acetyl-CoA + AMP + PPi  (mitochondria)
   Genes: ACSS3 or ACSS1
   Evidence: PMID 10843999, 11150295, 2884217, 4737256, 5995

11. HMR_4360, EC 1.2.1.49
   H2O + methylglyoxal + NADP+ -> 2 H+ + NADPH + pyruvate  (cytosol)
   Genes: PTGR3
   Evidence: PMID 20958, 4383524, 4391087, 6014, 7107625, 7107626, 7144586, 7763257, 7993370

12. HMR_4388, EC 1.1.1.27
   H+ + NADH + pyruvate <-> L-lactate + NAD+  (cytosol)
   Genes: LDHB or LDHA or UEVLD or LDHC or LDHAL6A or LDHAL6B
   Evidence: PMID 12042361, 17045662, 7449128, 9927705

13. HMR_4363, EC 4.2.1.11
   2-phospho-D-glycerate <-> H2O + PEP  (cytosol)
   Genes: ENO1 or ENO3 or ENO2
   Evidence: PMID 3536714, 7357031

14. HMR_4358, EC 2.7.1.40
   ADP + H+ + PEP -> ATP + pyruvate  (cytosol)
   Genes: PKM or TMEM54 or PKLR or HCN3
   Evidence: PMID 1009117, 7154942

15. HMR_4365, EC 5.4.2.11
   2-phospho-D-glycerate <-> 3-phospho-D-glycerate  (cytosol)
   Genes: PGAM2 or PGAM1 or BPGM or PGAM4
   Evidence: PMID 2840859, 6322090, 9688259

16. HMR_4368, EC 2.7.2.3
   1,3-bisphospho-D-glycerate + ADP <-> 3-phospho-D-glycerate + ATP  (cytosol)
   Genes: CRISP3 or PGK1 or MIA3 or PGK2
   Evidence: PMID 367367, 4203909

17. HMR_4370, EC 3.6.1.7
   1,3-bisphospho-D-glycerate + H2O -> 3-phospho-D-glycerate + H+ + Pi  (cytosol)
   Genes: ACYP1 or ACYP2

18. HMR_4371, EC 5.4.2.1, 5.4.2.4
   1,3-bisphospho-D-glycerate -> 2,3-bisphospho-D-glycerate + H+  (cytosol)
   Genes: PGAM2 or PGAM1 or BPGM or PGAM4

19. HMR_4372, EC 3.1.3.13
   2,3-bisphospho-D-glycerate + H2O -> 3-phospho-D-glycerate + Pi  (cytosol)
   Genes: BPGM

20. HMR_4373, EC 1.2.1.12
   1,3-bisphospho-D-glycerate + H+ + NADH <-> GAP + NAD+ + Pi  (cytosol)
   Genes: GAPDHS or GAPDH
   Evidence: PMID 12027953, 14993695, 3370218, 7144574

21. HMR_4375, EC 4.1.2.13
   DHAP + GAP <-> fructose-1,6-bisphosphate  (cytosol)
   Genes: ALDOC or ALDOB or ALDOA or LOC112694756
   Evidence: PMID 10641038, 10797566, 12417303, 12676688, 1392515, 2752067

22. HMR_4377, EC 3.1.3.11
   fructose-1,6-bisphosphate + H2O -> fructose-6-phosphate + Pi  (cytosol)
   Genes: FBP2 or FBP1
   Evidence: PMID 15295071, 214743, 3032541

23. HMR_4379, EC 2.7.1.11
   ATP + fructose-6-phosphate -> ADP + fructose-1,6-bisphosphate + H+  (cytosol)
   Genes: PFKP or PFKL or PFKM
   Evidence: PMID 12049998, 5667967

24. HMR_4301, EC 2.7.1.11
   fructose-6-phosphate + UTP -> fructose-1,6-bisphosphate + H+ + UDP  (cytosol)
   Genes: PFKP or PFKL or PFKM or CFAP410
   Evidence: PMID 11945275, 4276999

25. HMR_4381, EC 5.3.1.9
   fructose-6-phosphate <-> glucose-6-phosphate  (cytosol)
   Genes: GPI
   Evidence: PMID 2272676, 2843500

26. HMR_4396, EC 5.4.2.2, 5.4.2.5, 5.4.2.6, 5.2.2.2
   glucose-1-phosphate <-> glucose-6-phosphate  (cytosol)
   Genes: PGM1 or PGM5 or PGM2
   Evidence: PMID 600270

27. Alpha-D-Glucose 6-Phosphate Ketol-Isomerase (HMR_7748), EC 5.3.1.9
   beta-D-glucose-6-phosphate <-> glucose-6-phosphate  (cytosol)
   Genes: GPI

28. Beta-D-Glucose 6-Phosphate Ketol-Isomerase (HMR_7749), EC 5.3.1.9
   beta-D-glucose-6-phosphate <-> fructose-6-phosphate  (cytosol)
   Genes: GPI

29. HMR_4391, EC 5.3.1.1
   DHAP <-> GAP  (cytosol)
   Genes: TPI1
   Evidence: PMID 1168838, 15262334, 15522269, 1959537, 2339591

30. HMR_4521, EC 3.1.3.9
   glucose-6-phosphate + H2O -> glucose + Pi  (endoplasmic reticulum)
   Genes: G6PC1 or G6PC3 or G6PC2
   Evidence: PMID 12101013, 12485600, 1662952, 6291517, 6321405, 6935637

31. HMR_6410, EC 1.2.4.1
   H+ + lipoamide + pyruvate -> CO2 + S-acetyldihydrolipoamide  (mitochondria)
   Genes: (PDHA1 and PDHB) or (PDHA2 and PDHB)
   Evidence: PMID 18032470, 2323578, 2748588

32. HMR_6412, EC 2.3.1.12
   CoA + S-acetyldihydrolipoamide -> acetyl-CoA + dihydrolipoamide  (mitochondria)
   Genes: (DLD and PDHA1 and DLAT and PDHB) or (DLD and DLAT and PDHA2 and PDHB)
   Evidence: PMID 12108679, 14741190

33. HMR_7745, EC 5.1.3.3
   beta-D-glucose <-> glucose  (cytosol)
   Genes: GALM

34. HMR_4394, EC 2.7.1.1, 2.7.1.2, 2.7.1.147
   ATP + glucose -> ADP + glucose-6-phosphate + H+  (cytosol)
   Genes: GCK or HKDC1 or HK1 or ADPGK or HK2 or HK3
   Evidence: PMID 16906315, 7061426, 7150652, 8717435

35. HMR_7746, EC 2.7.1.1, 2.7.1.2
   ATP + beta-D-glucose -> ADP + beta-D-glucose-6-phosphate + H+  (cytosol)
   Genes: GCK or HKDC1 or HK1 or HK2 or HK3

36. HMR_7747, EC 2.7.1.147
   ADP + beta-D-glucose -> AMP + beta-D-glucose-6-phosphate + H+  (cytosol)
   Genes: ADPGK

37. HMR_8360, EC 1.11.1.6
   ethanol + H2O2 -> acetaldehyde + 2 H2O  (peroxisome)
   Genes: CAT

38. HMR_8757
   ethanol + H+ + NADPH + O2 -> acetaldehyde + 2 H2O + NADP+  (cytosol)
   Genes: CYP2E1

39. Glycerol-3-Phosphate Dehydrogenase (FAD), Mitochondrial (G3PD2m), EC 1.1.99.5
   FAD [mitochondria] + sn-glycerol-3-phosphate [cytosol] -> DHAP [cytosol] + FADH2 [mitochondria]
   Genes: GPD2
   Evidence: PMID 11385633, 8549872

40. HMR_4355, EC 4.1.2.13
   DHAP + erythrose-4-phosphate -> sedoheptulose-1,7-bisphosphate  (cytosol)
   Genes: ALDOC or ALDOB or ALDOA or LOC112694756
   Evidence: PMID 10214945, 2198022, 4052378, 4084320, 6952783